Cardiolipin Biosynthesis CL(16:1(9Z)/18:0/18:1(9Z)/20:0) (SMP0084026, PW085044)

Organism: Caenorhabditis elegans
Category: Metabolic

Summary
Cardiolipin (CL) is an important component of the inner mitochondrial membrane where it constitutes about 20% of the total lipid composition. It is essential for the optimal function of numerous enzymes that are involved in mitochondrial energy metabolism (Wikipedia). Cardiolipin biosynthesis occurs mainly in the mitochondria, but there also exists an alternative synthesis route for CDP-diacylglycerol that takes place in the endoplasmic reticulum. This second route may supplement this pathway. All membrane-localized enzymes are coloured dark green in the image. First, dihydroxyacetone phosphate (or glycerone phosphate) from glycolysis is used by the cytosolic enzyme glycerol-3-phosphate dehydrogenase [NAD(+)] to synthesize sn-glycerol 3-phosphate. Second, the mitochondrial outer membrane enzyme glycerol-3-phosphate acyltransferase esterifies an acyl-group to the sn-1 position of sn-glycerol 3-phosphate to form 1-acyl-sn-glycerol 3-phosphate (lysophosphatidic acid or LPA). Third, the enzyme 1-acyl-sn-glycerol-3-phosphate acyltransferase converts LPA into phosphatidic acid (PA or 1,2-diacyl-sn-glycerol 3-phosphate) by esterifying an acyl-group to the sn-2 position of the glycerol backbone. PA is then transferred to the inner mitochondrial membrane to continue cardiolipin synthesis. Fourth, magnesium-dependent phosphatidate cytidylyltransferase catalyzes the conversion of PA into CDP-diacylglycerol. Fifth, CDP-diacylglycerol--glycerol-3-phosphate 3-phosphatidyltransferase synthesizes phosphatidylglycerophosphate (PGP). Sixth, phosphatidylglycerophosphatase and protein-tyrosine phosphatase dephosphorylates PGP to form phosphatidylglycerol (PG). Last, cardiolipin synthase catalyzes the synthesis of cardiolipin by transferring a phosphatidyl group from a second CDP-diacylglycerol to PG.

Proteins
Probable glycerol-3-phosphate dehydrogenase 2 (gpdh-2, P34517); Probable cardiolipin synthase (CMP-forming) (crls-1, O01916); Uncharacterized protein (F13D11.3, Q19388); CDP-diacylglycerol--glycerol-3-phosphate 3-phosphatidyltransferase (pgs-1, Q9BL79); Phosphatidate cytidylyltransferase (cdgs-1, P53439); Putative 1-acyl-sn-glycerol-3-phosphate acyltransferase acl-1 (acl-1, Q93841); Probable glycerol-3-phosphate acyltransferase, mitochondrial (acl-6, Q22949)

Metabolites
CDP-DG(16:1(9Z)/18:0); CDP-DG(18:1(9Z)/20:0); CL(16:1(9Z)/18:0/18:1(9Z)/20:0); Coenzyme A; Cytidine monophosphate; Cytidine triphosphate; Dihydroxyacetone phosphate; Glycerol 3-phosphate; Hydrogen Ion; LPA(16:1(9Z)/0:0); NAD; NADH; PA(16:1(9Z)/18:0); PG(16:1(9Z)/18:0); PGP(16:1(9Z)/18:0); Palmitoleyl-CoA; Phosphate; Pyrophosphate; Stearoyl-CoA; Water

Reactions
1. NADH + Dihydroxyacetone phosphate + Hydrogen Ion => NAD + Glycerol 3-phosphate; catalysed by Glycerol-3-phosphate dehydrogenase [NAD(+)], cytoplasmic (gpdh-2)
2. Palmitoleyl-CoA + Glycerol 3-phosphate => Coenzyme A + LPA(16:1(9Z)/0:0); catalysed by Probable glycerol-3-phosphate acyltransferase, mitochondrial (acl-6)
3. Stearoyl-CoA + LPA(16:1(9Z)/0:0) => Coenzyme A + PA(16:1(9Z)/18:0); catalysed by Putative 1-acyl-sn-glycerol-3-phosphate acyltransferase acl-1 (acl-1)
4. Transport: PA(16:1(9Z)/18:0) [Mitochondrial Outer Membrane] => PA(16:1(9Z)/18:0) [Mitochondrial Inner Membrane]
5. PA(16:1(9Z)/18:0) + Cytidine triphosphate => Pyrophosphate + CDP-DG(16:1(9Z)/18:0); catalysed by Phosphatidate cytidylyltransferase (cdgs-1); EC 2.7.7.41
6. CDP-DG(16:1(9Z)/18:0) + Glycerol 3-phosphate => PGP(16:1(9Z)/18:0) + Cytidine monophosphate; catalysed by CDP-diacylglycerol--glycerol-3-phosphate 3-phosphatidyltransferase (pgs-1); EC 2.7.8.5
7. PGP(16:1(9Z)/18:0) + Water => PG(16:1(9Z)/18:0) + Phosphate; catalysed by Uncharacterized protein (F13D11.3)
8. CDP-DG(18:1(9Z)/20:0) + PG(16:1(9Z)/18:0) => Cytidine monophosphate + CL(16:1(9Z)/18:0/18:1(9Z)/20:0); catalysed by Probable cardiolipin synthase (CMP-forming) (crls-1)

Linked pathways
Glycolysis via Dihydroxyacetone phosphate